Glycerophospholipid metabolism in Enterococcus faecium DO
Subsystem of 333849.47 (emmamglass/PATHGENN), a genome-scale metabolic model of Enterococcus faecium DO. It holds 14 reactions and 13 genes.
The model file names no subsystems; reactions are grouped by the subsystem or pathway that their identifiers have in BiGG, VMH, KEGG or MetaCyc, so a group may be only a fragment of its pathway.
Identifiers like efc:EFAU004_01774 are KEGG genes, often of other species, which seem to stand in for this genome's matching genes.

- Glycerophosphoethanolamine + H2O → Aminoethanol + H+ + Glycerol-3-phosphate in the cytosol. Glycerophosphodiester phosphodiesterase (Glycerophosphoethanolamine) (EC 3.1.4.2, 3.1.4.46), encoded by efc:EFAU004_01774 or efc:EFAU004_02190.
- O2 + Glycerol-3-phosphate → H2O2 + Glycerone-phosphate in the cytosol. Glycerol-3-Phosphate Oxidase (EC 1.1.3.21), encoded by efc:EFAU004_00378.
- NAD + Glycerol-3-phosphate ⇌ NADH + H+ + Glycerone-phosphate in the cytosol. 1.1.1.8-RXN (EC 1.1.1.94), encoded by efu:HMPREF0351_12010 or efc:EFAU004_02253.
- NADP + Glycerol-3-phosphate ⇌ NADPH + H+ + Glycerone-phosphate in the cytosol. Glycerol-3-Phosphate Dehydrogenase (Nad(P)+)-(Nadp) (EC 1.1.1.94), encoded by efu:HMPREF0351_12010 or efc:EFAU004_02253.
- Glycerol-3-phosphate + CDP-diacylglycerol ⇌ CMP + H+ + Phosphatidylglycerophosphate in the cytosol. CDPdiacylglycerol:sn-glycerol-3-phosphate 3-phosphatidyltransferase (EC 2.7.8.5), encoded by efc:EFAU004_02644.
- Phosphatidylglycerophosphate + H2O ⇌ Phosphate + Phosphatidylglycerol in the cytosol. Phosphatidylglycerophosphate phosphohydrolase (EC 3.1.3.27), encoded by bcl:ABC3193.
- 2 Phosphatidylglycerol ⇌ Cardiolipin + Glycerol in the cytosol. cardiolipin synthase (EC 2.7.8.-), encoded by efu:HMPREF0351_12025 or efc:EFAU004_01243.
- CDP-diacylglycerol + Phosphatidylglycerol ⇌ Cardiolipin + CMP + H+ in the cytosol. Cdp-Diacylglycerol:Phosphatidylglycerol 3-Phosphatidyltransferase (EC 2.7.8.-), encoded by efc:EFAU004_00382.
- CTP + Glycerol-3-phosphate → PPi + CDPglycerol in the cytosol. CTP:sn-glycerol-3-phosphate cytidylyltransferase (EC 2.7.7.39), no gene assigned.
- H2O + Phosphatidylethanolamine ⇌ H+ + Aminoethanol + 1,2-diacyl-sn-glycerol 3-phosphate in the cytosol. Phosphatidylethanolamine phosphatidohydrolase (EC 3.1.4.4), encoded by hsz:ACP92_12375.
- CTP + 1,2-diacyl-sn-glycerol 3-phosphate ⇌ CDP-diacylglycerol + PPi in the cytosol. CTP:phosphatidate cytidyltransferase (EC 2.7.7.41), encoded by efc:EFAU004_01723.
- Lecithin + H2O ⇌ H+ + Choline + 1,2-diacyl-sn-glycerol 3-phosphate in the cytosol. Phosphatidylcholine phosphatidohydrolase (EC 3.1.4.4), encoded by hsz:ACP92_12375.
- Glycerophosphocholine + H2O → Choline + H+ + Glycerol-3-phosphate in the cytosol. Sn-Glycero-3-Phosphocholine Glycerophosphohydrolase (EC 3.1.4.2, 3.1.4.46), encoded by efc:EFAU004_01774 or efc:EFAU004_02190.
- ps_BS + H+ ⇌ Phosphatidylethanolamine + CO2 in the cytosol. Phsophatidyl-L-serine carboxy-lyase (EC 4.1.1.65), encoded by tts:Ththe16_1193.